One subsystem of AGORA2 Salmonella enterica subsp enterica serovar Enteritidis str 640631, a genome-scale metabolic model of Salmonella enterica subsp enterica serovar Enteritidis str 640631, version 2.01: 15 reactions and 18 genes.

- D-ribulose 5-phosphate(2-) → 3,4-dihydroxy-2-butanone 4-phosphate + Formate + proton in the cytosol. 3,4-Dihydroxy-2-butanone-4-phosphate synthase (EC 4.1.99.12), encoded by 887066.3.4552_6.peg.
- 4-(1-D-Ribitylamino)-5-aminouracil + 3,4-dihydroxy-2-butanone 4-phosphate → 6,7-Dimethyl-8-(1-D-ribityl)lumazine + 2 Water + hydrogenphosphate in the cytosol. riboflavin synthase (EC 2.5.1.9), encoded by 887066.3.3648_8.peg.
- 2 6,7-Dimethyl-8-(1-D-ribityl)lumazine → 4-(1-D-Ribitylamino)-5-aminouracil + Riboflavin in the cytosol. riboflavin synthase (EC 2.5.1.9), encoded by 887066.3.1081_10.peg.
- CTP + Riboflavin ⇌ CDP + FMN + proton in the cytosol. CTP:riboflavin 5-phosphotransferase, encoded by WP_000706464.1.
- FMN + Water → hydrogenphosphate + Riboflavin in the cytosol. Acid Phosphatase (FMN) (EC 3.1.3.2), encoded by WP_000985570.1 or WP_000217902.1.
- ATP + Riboflavin → ADP + FMN + proton in the cytosol. Riboflavin Kinase (EC 2.7.1.26), encoded by 887066.3.144_19_17.peg.
- ATP + FMN + proton → Flavin adenine dinucleotide oxidized + Diphosphate in the cytosol. FMN Adenylyltransferase (EC 2.7.7.2), encoded by 887066.3.144_19_17.peg.
- 2,5-Diamino-6-(ribosylamino)-4-(3H)-pyrimidinone 5-phosphate + Water + proton → 5-Amino-6-(5-phosphoribosylamino)uracil + Ammonium in the cytosol. diaminohydroxyphosphoribosylaminopryrimidine deaminase (25drapp) (EC 3.5.4.26), encoded by 887066.3.3649_2_5.peg.
- 5-Amino-6-(5-phosphoribosylamino)uracil + proton + Nicotinamide adenine dinucleotide phosphate - reduced → 5-Amino-6-(5-phosphoribitylamino)uracil + Nicotinamide adenine dinucleotide phosphate in the cytosol. 5-amino-6-(5-phosphoribosylamino)uracil reductase (EC 1.1.1.193), encoded by 887066.3.3649_2_5.peg.
- 5-Amino-6-(5-phosphoribitylamino)uracil + Water → 4-(1-D-Ribitylamino)-5-aminouracil + hydrogenphosphate in the cytosol. pyrimidine phosphatase (EC 3.1.3.-), no gene assigned.
- 4 Fe2+ + 4 proton + O2 → 4 Fe3+ + 2 Water in the cytosol. Ferroxidase (EC 1.16.3.1), encoded by SEEE0631_RS33390.
- GTP + 3 Water → 2,5-Diamino-6-hydroxy-4-(5-phosphoribosylamino)-pyrimidine + Formate + 2 proton + Diphosphate in the cytosol. GTP cyclohydrolase II (EC 3.5.4.25), encoded by 887066.3.2611.peg.
- 2,5-Diamino-6-hydroxy-4-(5-phosphoribosylamino)-pyrimidine + Water + proton → 5-Amino-6-(5-phosphoribosylamino)uracil + Ammonium in the cytosol. diaminohydroxyphosphoribosylaminopyrimidine deaminase (EC 3.5.4.26), encoded by SEEE0631_RS40870 and SEEE0631_RS40870.
- ATP + GTP → AMP + Guanosine 3-diphosphate 5-triphosphate + proton in the cytosol. GTP diphosphokinase (EC 2.7.6.5), encoded by SEEE0631_RS43975 or SEEE0631_RS39335.
- Water + NMN → hydrogenphosphate + N-Ribosylnicotinamide in the cytosol. 5-Nucleotidase (dTMP) (EC 3.1.3.35, 3.1.3.5, 3.1.3.89), encoded by (SEEE0631_RS24705 or SEEE0631_RS40490 or SEEE0631_RS47085 or SEEE0631_RS25570) or SEEE0631_RS27700.

Genes: WP_000985570.1, WP_000217902.1, 887066.3.3649_2_5.peg, 887066.3.4552_6.peg, SEEE0631_RS40870, SEEE0631_RS33390, 887066.3.144_19_17.peg, 887066.3.2611.peg, SEEE0631_RS43975, SEEE0631_RS39335, SEEE0631_RS24705, SEEE0631_RS40490, SEEE0631_RS47085, SEEE0631_RS25570, SEEE0631_RS27700, WP_000706464.1, 887066.3.3648_8.peg, 887066.3.1081_10.peg

Subsystem: Vitamin B2 metabolism